One subsystem of iAF692-pyruvate (desmondlun/MOST), a genome-scale metabolic model of an organism or community that the file does not name: 5 reactions.
The model file names no subsystems; reactions are grouped by the subsystem or pathway that their identifiers have in BiGG, VMH, KEGG or MetaCyc, so a group may be only a fragment of its pathway.

1. phosphoadenylyl-sulfate reductase thioredoxin, EC 1.8.4.8
   3 -Phosphoadenylyl sulfate + Reduced thioredoxin → 2 H+ + Adenosine 3 5 -bisphosphate + Sulfite + Oxidized thioredoxin  (cytosol)

2. L-sulfolactate dehydrogenase NAD+, EC 1.1.1.310
   Nicotinamide adenine dinucleotide + L-sulfolactate → 3-Sulfopyruvate + H+ + Nicotinamide adenine dinucleotide - reduced  (cytosol)

3. Cysteine Desulfhydrase, EC 4.4.1.1, 4.4.1.28, 4.4.1.8
   L-Cysteine + H2O → Hydrogen sulfide + Ammonium + Pyruvate  (cytosol)

4. serine O-acetyltransferase, EC 2.3.1.30
   Acetyl-CoA + L-Serine ⇌ O-Acetyl-L-serine + Coenzyme A  (cytosol)

5. thiosulfate reductase
   H2 + Thiosulfate → Hydrogen sulfide + Sulfite  (cytosol)

Subsystem: Cysteine Metabolism